One subsystem of Lactobacillus crispatus strain VMC1 (Tjmoutinho/Lactobacillus), a genome-scale metabolic model of Lactobacillus crispatus: 3 reactions and 3 genes.
The model file names no subsystems; reactions are grouped by the subsystem or pathway that their identifiers have in BiGG, VMH, KEGG or MetaCyc, so a group may be only a fragment of its pathway.

1. L-cysteinylglycine dipeptidase, EC 3.4.11.1, 3.4.11.2, 3.4.11.23
   H2O + Cys-Gly ⇌ Glycine + L-Cysteine  (cytosol)
   Genes: 47770__SBML_DOTSBML_DOT__peg.995 or 47770__SBML_DOTSBML_DOT__peg.1401

2. glutathione gamma-glutamylaminopeptidase, EC 2.3.2.2, 3.4.19.13
   L-Glutamate + Cys-Gly → H2O + GSH  (cytosol)

3. Thiosulfate:thiol sulfurtransferase, EC 2.8.1.3
   2 GSH + H2S2O3 ⇌ H+ + Sulfite + Oxidized glutathione + H2S  (cytosol)
   Genes: 47770__SBML_DOTSBML_DOT__peg.1927

Subsystem: Glutathione metabolism